Organism: Rattus norvegicus
Category: Metabolic

## Summary
A triglyceride (TG, triacylglycerol, TAG, or triacylglyceride) is an ester derived from glycerol and three fatty acids. Triglycerides are the main constituents of body fat in humans and other animals, as well as vegetable fat. They are also present in the blood to enable the bidirectional transference of adipose fat and blood glucose from the liver, and are a major component of human skin oils (Wikipedia). De novo biosynthesis of triglycerides is also known as the phosphatidic acid pathway, and it is mainly associated with the liver and adipose tissue. All membrane-localized enzymes are coloured dark green in the image. First, dihydroxyacetone phosphate (or glycerone phosphate) from glycolysis is used by the cytosolic enzyme glycerol-3-phosphate dehydrogenase [NAD(+)] to synthesize sn-glycerol 3-phosphate. Second, the mitochondrial outer membrane enzyme glycerol-3-phosphate acyltransferase esterifies an acyl-group to the sn-1 position of sn-glycerol 3-phosphate to form 1-acyl-sn-glycerol 3-phosphate (lysophosphatidic acid or LPA). The next three steps are localized to the endoplasmic reticulum membrane. The enzyme 1-acyl-sn-glycerol-3-phosphate acyltransferase converts LPA into phosphatidic acid (1,2-diacyl-sn-glycerol 3-phosphate) by esterifying an acyl-group to the sn-2 position of the glycerol backbone. Next, magnesium-dependent phosphatidate phosphatase catalyzes the conversion of phosphatidic acid into diacylglycerol. Last, the enzyme diacylglycerol O-acyltransferase synthesizes triacylglycerol from diacylglycerol and a fatty acyl-CoA.

## Reactions
1. NADH + Dihydroxyacetone phosphate + Hydrogen Ion => NAD + Glycerol 3-phosphate; catalysed by Glycerol-3-phosphate dehydrogenase [NAD(+)], cytoplasmic (Gpd1l)
2. Isoeicosanoyl-CoA + Glycerol 3-phosphate => Coenzyme A + LPA(i-20:0/0:0); catalysed by Glycerol-3-phosphate acyltransferase 2, mitochondrial (Gpat2)
3. Transport: LPA(i-20:0/0:0) [Mitochondrial Outer Membrane] => LPA(i-20:0/0:0) [Endoplasmic Reticulum Membrane]
4. Anteisopentadecanoyl-CoA + LPA(i-20:0/0:0) => Coenzyme A + PA(i-20:0/a-15:0); catalysed by 1-acylglycerol-3-phosphate O-acyltransferase 1
5. Water + PA(i-20:0/a-15:0) => DG(i-20:0/a-15:0/0:0) + Phosphate; catalysed by Lipin 2
6. DG(i-20:0/a-15:0/0:0) + Isoheneicosanoyl-CoA => TG(i-20:0/a-15:0/i-21:0) + Coenzyme A; catalysed by Diacylglycerol O-acyltransferase (Dgat1)

## Linked pathways
Glycolysis via Dihydroxyacetone phosphate

## Proteins
Glycerol-3-phosphate dehydrogenase [NAD(+)] (Gpd1l, D3ZAP9); Glycerol-3-phosphate acyltransferase 2, mitochondrial (Gpat2, D3ZI76); 1-acylglycerol-3-phosphate O-acyltransferase 1; Lipin 2; Diacylglycerol O-acyltransferase 1 (Dgat1, Q9ERM3)

## Metabolites
Anteisopentadecanoyl-CoA; Coenzyme A; DG(i-20:0/a-15:0/0:0); Dihydroxyacetone phosphate; Glycerol 3-phosphate; Hydrogen Ion; Isoeicosanoyl-CoA; Isoheneicosanoyl-CoA; LPA(i-20:0/0:0); NAD; NADH; PA(i-20:0/a-15:0); Phosphate; TG(i-20:0/a-15:0/i-21:0); Water

Pathway: De Novo Triacylglycerol Biosynthesis TG(i-20:0/a-15:0/i-21:0) (SMP0107471, PW108512)